AGORA2 Enterococcus faecalis B4018: Purine synthesis
Organism: Enterococcus faecalis B4018
11 reactions and 12 genes.

1. adenylsuccinate lyase, EC 4.3.2.2
   N6-(1,2-Dicarboxyethyl)-AMP <=> AMP + Fumarate  (cytosol)
   Genes: SQ7_RS14220

2. adenylosuccinate lyase, EC 4.3.2.2
   (S)-2-[5-Amino-1-(5-phospho-D-ribosyl)imidazole-4-carboxamido]succinate <=> 5-Amino-1-(5-Phospho-D-ribosyl)imidazole-4-carboxamide + Fumarate  (cytosol)
   Genes: SQ7_RS14220

3. Phosphoribosylaminoimidazolecarboxamide Formyltransferase, EC 2.1.2.3
   10-Formyltetrahydrofolate + 5-Amino-1-(5-Phospho-D-ribosyl)imidazole-4-carboxamide <=> 5-Formamido-1-(5-phospho-D-ribosyl)imidazole-4-carboxamide + 5,6,7,8-Tetrahydrofolate  (cytosol)
   Genes: 1157400.3.1759_12.peg

4. IMP Cyclohydrolase, EC 2.1.2.3, 3.5.4.10
   Water + IMP <=> 5-Formamido-1-(5-phospho-D-ribosyl)imidazole-4-carboxamide  (cytosol)
   Genes: 1157400.3.1759_12.peg

5. Glutamine Phosphoribosyldiphosphate Amidotransferase, EC 2.4.2.14
   L-glutamine + Water + 5-Phospho-alpha-D-ribose 1-diphosphate => L-glutamate + Diphosphate + 5-Phospho-beta-D-ribosylamine  (cytosol)
   Genes: 1157400.3.1762.peg

6. phosphoribosylglycinamide synthetase, EC 6.3.4.13
   ATP + Glycine + 5-Phospho-beta-D-ribosylamine => ADP + N1-(5-Phospho-D-ribosyl)glycinamide + proton + hydrogenphosphate  (cytosol)
   Genes: 1157400.3.1758.peg

7. phosphoribosylglycinamide formyltransferase, irreversible, EC 2.1.2.2
   10-Formyltetrahydrofolate + N1-(5-Phospho-D-ribosyl)glycinamide => N2-Formyl-N1-(5-phospho-D-ribosyl)glycinamide + proton + 5,6,7,8-Tetrahydrofolate  (cytosol)
   Genes: 1157400.3.1760_3.peg

8. Phosphoribosylformylglycinamidine Synthase, EC 6.3.5.3
   ATP + N2-Formyl-N1-(5-phospho-D-ribosyl)glycinamide + L-glutamine + Water => ADP + 2-(Formamido)-N1-(5-phospho-D-ribosyl)acetamidine + L-glutamate + proton + hydrogenphosphate  (cytosol)
   Genes: 1157400.3.1763_5.peg or 1157400.3.1764_6.peg or 1157400.3.1765_7.peg

9. phosphoribosylaminoimidazole synthase, EC 6.3.3.1
   ATP + 2-(Formamido)-N1-(5-phospho-D-ribosyl)acetamidine => ADP + 5-amino-1-(5-phospho-D-ribosyl)imidazole + 2 proton + hydrogenphosphate  (cytosol)
   Genes: 1157400.3.1761_8.peg

10. Phosphoribosylaminoimidazole carboxylase, EC 4.1.1.21
   5-amino-1-(5-phospho-D-ribosyl)imidazole + ATP + Bicarbonate => 5-amino-1-(5-phospho-D-ribosyl)imidazole-4-carboxylate + ADP + proton + hydrogenphosphate  (cytosol)
   Genes: 1157400.3.1767_15.peg or 1157400.3.2257_15.peg

11. phosphoribosylaminoimidazolesuccinocarboxamide synthase, EC 6.3.2.6
   5-amino-1-(5-phospho-D-ribosyl)imidazole-4-carboxylate + L-aspartate + ATP => (S)-2-[5-Amino-1-(5-phospho-D-ribosyl)imidazole-4-carboxamido]succinate + ADP + proton + hydrogenphosphate  (cytosol)
   Genes: 1157400.3.1766_10.peg

Genes: SQ7_RS14220, 1157400.3.1759_12.peg, 1157400.3.1767_15.peg, 1157400.3.2257_15.peg, 1157400.3.1760_3.peg, 1157400.3.1762.peg, 1157400.3.1758.peg, 1157400.3.1761_8.peg, 1157400.3.1766_10.peg, 1157400.3.1763_5.peg, 1157400.3.1764_6.peg, 1157400.3.1765_7.peg